One subsystem of AGORA 1.03 Streptococcus pleomorphus DSM 20574, a genome-scale metabolic model of Streptococcus pleomorphus DSM 20574: 18 reactions and 2 genes.

- L-alanyl-L-aspartate + H2O ⇌ L-alanine + L-aspartate(1-) in the cytosol. Hydrolysis of L-alanyl-L-aspartate, encoded by g.207294.CDS.784 or g.207294.CDS.958.
- L-alanyl-L-glutamine + H2O ⇌ L-alanine + L-glutamine in the cytosol. Hydrolysis of L-alanyl-L-glutamine, encoded by g.207294.CDS.784 or g.207294.CDS.958.
- L-alanyl-L-glutamate + H2O ⇌ L-alanine + L-glutamate(1-) in the cytosol. Hydrolysis of L-alanyl-L-glutamate, encoded by g.207294.CDS.784 or g.207294.CDS.958.
- L-alanylglycine + H2O ⇌ L-alanine + Glycine in the cytosol. Hydrolysis of L-alanylglycine, encoded by g.207294.CDS.784 or g.207294.CDS.958.
- L-alanyl-L-histidine + H2O ⇌ L-alanine + L-histidine in the cytosol. Hydrolysis of L-alanyl-L-histidine, encoded by g.207294.CDS.784 or g.207294.CDS.958.
- L-alanyl-L-leucine + H2O ⇌ L-alanine + L-leucine in the cytosol. Hydrolysis of L-alanyl-L-leucine, encoded by g.207294.CDS.784 or g.207294.CDS.958.
- L-alanyl-L-threonine + H2O ⇌ L-alanine + L-threonine in the cytosol. Hydrolysis of L-alanyl-L-threonine, encoded by g.207294.CDS.784 or g.207294.CDS.958.
- H2O + L-methionyl-L-alanine ⇌ L-alanine + L-methionine in the cytosol. Hydrolysis of L-methionyl-L-alanine, encoded by g.207294.CDS.784 or g.207294.CDS.958.
- Glycyl-L-methionine + H2O ⇌ Glycine + L-methionine in the cytosol. Hydrolysis of Glycyl-L-methionine, encoded by g.207294.CDS.784 or g.207294.CDS.958.
- Glycyl-L-asparagine + H2O ⇌ L-asparagine + Glycine in the cytosol. Hydrolysis of Glycyl-L-asparagine, encoded by g.207294.CDS.784 or g.207294.CDS.958.
- Glycyl-L-aspartate + H2O ⇌ L-aspartate(1-) + Glycine in the cytosol. Hydrolysis of Glycyl-L-aspartate, encoded by g.207294.CDS.784 or g.207294.CDS.958.
- Glycyl-L-glutamine + H2O ⇌ L-glutamine + Glycine in the cytosol. Hydrolysis of Glycyl-L-glutamine, encoded by g.207294.CDS.784 or g.207294.CDS.958.
- Glycyl-L-glutamate + H2O ⇌ L-glutamate(1-) + Glycine in the cytosol. Hydrolysis of Glycyl-L-glutamate, encoded by g.207294.CDS.784 or g.207294.CDS.958.
- Glycylleucine + H2O ⇌ Glycine + L-leucine in the cytosol. Hydrolysis of Glycylleucine (EC 3.4.11.2), encoded by g.207294.CDS.784 or g.207294.CDS.958.
- Glycylphenylalanine + H2O ⇌ Glycine + L-phenylalanine in the cytosol. Hydrolysis of Glycylphenylalanine (EC 3.4.11.2, 3.4.13), encoded by g.207294.CDS.784 or g.207294.CDS.958.
- Glycylproline + H2O ⇌ Glycine + L-proline in the cytosol. Hydrolysis of Prolylglycine (EC 3.4.13.18), encoded by g.207294.CDS.784 or g.207294.CDS.958.
- Glycyl-L-tyrosine + H2O ⇌ Glycine + L-tyrosine in the cytosol. Hydrolysis of Glycyl-L-tyrosine, encoded by g.207294.CDS.784 or g.207294.CDS.958.
- Gly-Cys + H2O → L-cysteine + Glycine in the cytosol. Gly-Cys aminopeptidase, encoded by g.207294.CDS.784 or g.207294.CDS.958.

Subsystem: Peptide metabolism